One subsystem of Oscillatoria-nigro-viridis (paromita98/RECONSTRUCTION-OF-GENOME-SCALE-METABOLIC-MODEL), a genome-scale metabolic model of an organism or community that the file does not name: 3 reactions and 1 gene.

- H+ + NADPH + trdox => NADP + trdrd in the cytosol. NADPH:oxidized-thioredoxin oxidoreductase (EC 1.8.1.9, 1.6.4.5), encoded by NC_019729_1_6901785_6900868. KEGG R02016; MetaNetX MNXR104766.
- NADPH + S-Glutathionyl-L-cysteine => GSH + NADP + L-Cysteine in the cytosol. L-cysteine,glutathione:NADP+ oxidoreductase (disulfide-forming) (EC 1.8.1.9, 1.6.4.5), encoded by NC_019729_1_6901785_6900868. KEGG R00900; MetaNetX MNXR106738.
- 2 H+ + 2 NADPH + Methylselenic acid => 2 H2O + 2 NADP + Methaneselenol in the cytosol. methaneselenol:NADP+ oxidoreductase (EC 1.8.1.9, 1.6.4.5), encoded by NC_019729_1_6901785_6900868.

Subsystem: thioredoxin pathway